Pathway: Cobalamin transport and metabolism - Burkholderia mallei NCTC 10229
KEGG pathway bml04980
Organism: Burkholderia mallei NCTC 10229 (Prokaryotes > Bacteria > Betaproteobacteria > Burkholderia)
Projected from a reference pathway through KEGG orthologs, so not all of it need apply to this organism.
Class: Organismal Systems > Digestive system

Interactions and regulation (reference wiring, genes placed by orthology)
- Key: -> activation, -| inhibition, => induced expression, =| repressed expression, --- binding, -+- dissociation, ..> indirect effect, -/- lost interaction, ... state change.
- BMA10229_A1194 [MMAB] -> Cob(II)alamin (binding/association)

Genes
- BMA10229_A1194: putative ATP:cob(I)alamin adenosyltransferase [K00798; EC 2.5.1.17]
- metH (BMA10229_A1344): methionine synthase [K00548; EC 2.1.1.13]
- BMA10229_A1345: methionine synthase [K00548; EC 2.1.1.13]
